Core_model_1_0_0_alpha (Subasree514/Flux_Simulations): ethanol degradation IV
Organism: an organism or community that the file does not name
5 reactions.

reaction | equation | compartment | EC | gene rule | PMID
ACETATE_COA_LIGASE_RXN_x: ACETATE--COA-LIGASE-RXN:acetate--CoA ligase | ATP + Acetate + CO-A → AMP + ACETYL-COA + PPi | peroxisome | 6.2.1.1 | - | -
ACETATE__COA_LIGASE_RXN_p: ACETATE--COA-LIGASE-RXN:acetate--CoA ligase | CO-A + ATP + Acetate → AMP + ACETYL-COA + PPi | plastid | 6.2.1.1 | - | -
RXN66_1_c: RXN66-1:NIL | HYDROGEN-PEROXIDE + Ethanol → 2 H2O + Acetaldehyde | cytoplasm | 1.11.1.6 | - | -
RXN66_3_c: RXN66-3:NIL | Acetaldehyde + NAD + H2O → 2 H+ + NADH + Acetate | cytoplasm | 1.2.1.3 | - | -
RXN66_3_m: RXN66-3:NIL | NAD + Acetaldehyde + H2O → 2 H+ + Acetate + NADH | mitochondrion | 1.2.1.3 | - | -